Path2Models BMID000000142241: Polyketide sugar unit biosynthesis
Organism: Leptospirillum ferriphilum (strain ML-04)
4 reactions and 5 genes.
The model assigns no subsystems; reactions are grouped by the KEGG pathway of their KEGG reaction, so a group may be only a fragment of its pathway. Arrows are two-way because the pipeline did not curate directions.

- H(+) + dTDP-4-dehydro-6-deoxy-L-mannose(2-) + NADPH ⇌ NADP(+) + dTDP-6-deoxy-beta-L-mannose in the intracellular. dTDP-6-deoxy-L-talose:NADP+ 4-oxidoreductase (EC 1.1.1.133, 1.1.1.134), encoded by LFML04_1567.
- dTDP-4-dehydro-6-deoxy-L-mannose(2-) ⇌ dTDP-4-dehydro-6-deoxy-alpha-D-glucose in the intracellular. dTDP-4-dehydro-6-deoxy-D-glucose 3,5-epimerase (EC 5.1.3.13), encoded by LFML04_0726.
- H2O + dTDP-4-dehydro-6-deoxy-alpha-D-glucose ⇌ dTDP-alpha-D-glucose in the intracellular. dTDPglucose 4,6-hydro-lyase (EC 4.2.1.46), encoded by LFML04_0724 or LFML04_1453.
- H(+) + diphosphate(3-) + dTDP-alpha-D-glucose ⇌ H(+) + dTTP(3-) + alpha-D-glucose 1-phosphate(2-) in the intracellular. dTTP:alpha-D-glucose-1-phosphate thymidylyltransferase (EC 2.7.7.24, 2.7.7.33), encoded by LFML04_0725.